Reactions with no subsystem in an organism or community that the file does not name (part 8 of 8)
Subsystem of model_updatedBiggDatabase (BioSystemsUM/bit-analysis), a genome-scale metabolic model of an organism or community that the file does not name. It holds 1009 reactions and 520 genes.

reaction | equation | compartment | EC | gene rule | PMID
FBFMO__cytop: 2.0h5p c⇌o2 c+2.0im4ac c | 2 h5p c Hydantoin-propionate ⇌ 2 im4ac c Imidazole-4-acetate + o2 c O2 O2 | cytosol | - | NP_214963 or NP_214962 or NP_217841 or NP_216321 or NP_215594 or NP_216245 or NP_216951 | -
DHACOAH__cytop: 23dhacoa c+h2o c→3hadpcoa c | 23dhacoa c 2,3-dehydroadipyl-CoA + h2o c H2O H2O → 3hadpcoa c (3S)-3-Hydroxyadipyl-CoA | cytosol | 4.2.1.17 | YP_178004 | -
ACONTx__cytop: cit x⇌icit x | cit x Citrate ⇌ icit x Isocitrate | peroxisome/glyoxysome | 4.2.1.3 | - | -
APH120__cytop: ddcap c+h2o c→ddca c+2.0h c+pi c | h2o c H2O H2O + ddcap c Dodecanoly-phosphate (n-C12:0) → pi c Phosphate + 2 h c H+ + ddca c Dodecanoate (n-C12:0) | cytosol | - | YP_177622 | -
MLDCP2App__cytop: h2o p+murein5p5p p→alaala p+murein5p3p p | murein5p5p p Two linked disacharide pentapeptide murein units (uncrosslinked, middle of chain) + h2o p H2O H2O → murein5p3p p Two linked disacharide pentapeptide and tripeptide murein units (uncrosslinked, middle of chain) + alaala p D-Alanyl-D-alanine | periplasm | 3.4.17.13 | - | -
B4ARAT__cytop: 4hpro LT g+udparab g→udp g+4hproara g | 4hpro LT g Trans 4 Hydroxy L proline C5H9NO3 + udparab g UDP-L-arabinose → 4hproara g Hyp(4-b1)Ara + udp g UDP C9H11N2O12P2 | golgi apparatus | - | - | -
B2ARAT1__cytop: 4hproara g+udparab g→udp g+4hproaraara g | 4hproara g Hyp(4-b1)Ara + udparab g UDP-L-arabinose → 4hproaraara g Hyp(4-b1)Ara(2-b1)Ara + udp g UDP C9H11N2O12P2 | golgi apparatus | - | - | -
B2ARAT4__cytop: 4hproaraara g+udparab g→udp g+4hproaraaraara g | 4hproaraara g Hyp(4-b1)Ara(2-b1)Ara + udparab g UDP-L-arabinose → 4hproaraaraara g Hyp(4-b1)Ara(2-b1)Ara(2-b1)Ara + udp g UDP C9H11N2O12P2 | golgi apparatus | - | - | -
MDRPD__cytop: 5mdru1p c→h2o c+dkmpp c | 5mdru1p c 5-Methylthio-5-deoxy-D-ribulose 1-phosphate → dkmpp c 2,3-diketo-5-methylthio-1-phosphopentane + h2o c H2O H2O | cytosol | 4.2.1.109 | - | -
ACRS__cytop: dkmpp c→h c+hkmpp c | dkmpp c 2,3-diketo-5-methylthio-1-phosphopentane → h c H+ + hkmpp c 2-Hydroxy-3-keto-5-methylthiopentenyl-1-phosphate | cytosol | 3.1.3.77, 5.3.2.5 | - | -
AGMIS__cytop: 1Dgali c+sucr c→inost c+raffin c | sucr_c_Sucrose C12H22O11 + 1Dgali c 1 alpha D Galactosyl myo inositol C12H22O11 → raffin c Raffinose C18H32O16 + inost c Myo-Inositol | cytosol | 2.4.1.82 | - | -
CYSLYSL__cytop: h2o c+cysi L c→nh4 c+pyr c+thcys c | cysi L c L Cystine C6H12N2O4S2 + h2o c H2O H2O → thcys c Thiocysteine + pyr c Pyruvate + nh4 c Ammonium | cytosol | 4.4.1.8, 4.4.1.1 | NP_217866 or NP_217910 or NP_218225 | -
FACOAE141__cytop: h2o c+tdecoa c→coa c+h c+ttdcea c | tdecoa c Tetradecenoyl-CoA (n-C14:1CoA) + h2o c H2O H2O → h c H+ + ttdcea c Tetradecenoate (n-C14:1) + coa c Coenzyme A | cytosol | - | NP_217276 or YP_177694 | -
PRISM_fluorescent_cool_215W__cytop: photonVis e→9.86915907870449e-05photon298 c+0.097915549659156photon437 u+0.150739641718055photon438 u+0.107796806656087photon450 h+0.111376983923496photon490 s+0.1946593756116photon646 h+0.030722582685521photon673 u+0.031357804045244photon680 u | photonVis_e_Photon (380 to 750 nm, visible spectrum) [extracellular space] → 9.86916e-05 photon298_c_Photon (281 to 306 nm, UVB) [cytosol] + 0.0313578 photon680_u_Photon (662 to 691 nm, red) [thylakoid] + 0.15074 photon438_u_Photon (378 to 482 nm, violet/blue) [thylakoid] + 0.0979156 photon437_u_Photon (406 to 454 nm, indigo/blue) [thylakoid] + 0.111377 photon490_s_Photon (451 to 526 nm, blue/green) [eyespot] + 0.194659 photon646_h_Photon (608 to 666 nm, orange/red) [chloroplast] + 0.0307226 photon673_u_Photon (659 to 684 nm, red) [thylakoid] + 0.107797 photon450_h_Photon (417 to 472 nm, indigo/blue) [chloroplast] | several | - | - | -
DHPSSS__cytop: 4abz c+2ahhmd c→dhpt c | 4abz c 4-Aminobenzoate + 2ahhmd c 2 Amino 4 hydroxy 6 hydroxymethyl 7 8 dihydropteridine diphosphate C7H8N5O8P2 → dhpt c Dihydropteroate | cytosol | - | NP_215370 | -
NEOXANS__cytop: vioxan u⇌neoxan u | vioxan u Violaxanthin ⇌ neoxan u Neoxanthin | thylakoid | 5.3.99.9 | - | -
DHQS__cytop: 2dda7p c→3dhq c+pi c | 2dda7p c 2-Dehydro-3-deoxy-D-arabino-heptonate 7-phosphate → pi c Phosphate + 3dhq c 3-Dehydroquinate | cytosol | 4.2.3.4 | NP_216969 | -
SUCDHh__cytop: fad h+succ h→fadh2 h+fum h | fad h Flavin adenine dinucleotide oxidized + succ h Succinate → fadh2 h Flavin adenine dinucleotide reduced + fum h Fumarate | chloroplast | 1.3.5.1 | - | -
PAPA1819Z18111Z__cytop: h2o c+pa1819Z18111Z c→pi c+12dgr1819Z18111Z c | pa1819Z18111Z c 1-(9Z)-octadecenoyl,2-(11Z)-octadecenoyl-sn-glycerol 3-phosphate + h2o c H2O H2O → pi c Phosphate + 12dgr1819Z18111Z c 1,2-Diacyl-sn-glycerol (1-(9Z)-octadecenoyl,2-(11Z)-octadecenoyl, 18:1(9Z)/18:1(11Z)) | cytosol | - | - | -
RBP4E__cytop: ru5p L c⇌xu5p D c | ru5p L c L-Ribulose 5-phosphate ⇌ xu5p D c D-Xylulose 5-phosphate | cytosol | 5.1.3.4 | YP_177971 | -
RPE__cytop: ru5p D c⇌xu5p D c | ru5p D c D-Ribulose 5-phosphate ⇌ xu5p D c D-Xylulose 5-phosphate | cytosol | 5.1.3.1 | NP_215271 | -
GLYOX__cytop: h2o c+lgt S c→gthrd c+h c+lac D c | lgt S c (R)-S-Lactoylglutathione + h2o c H2O H2O → h c H+ + lac D c D-Lactate + gthrd c Reduced glutathione | cytosol | 3.1.2.6 | YP_177877 | -
AUS__cytop: 5aprbu h+h2o h→4r5au h+pi h | 5aprbu h 5-Amino-6-(5'-phosphoribitylamino)uracil + h2o h H2O H2O → pi h Phosphate + 4r5au h 4-(1-D-Ribitylamino)-5-aminouracil | chloroplast | 3.1.3.104 | - | -
FE3DHBZR__cytop: fe3dhbzs c→23dhbzs c+fe3 c | fe3dhbzs c Ferric 2,3-dihydroxybenzoylserine → fe3 c Iron (Fe3+) + 23dhbzs c 2,3-dihydroxybenzoylserine | cytosol | - | - | -
DHBSH__cytop: 23dhbzs c+h2o c→23dhb c+ser L c | 23dhbzs c 2,3-dihydroxybenzoylserine + h2o c H2O H2O → 23dhb c 2,3-Dihydroxybenzoate + ser L c L-Serine | cytosol | - | - | -
NICRNS__cytop: atp c+nicrns c→adp c+h c+nicrnt c | nicrns c Nicotinate D-ribonucleoside + atp c ATP C10H12N5O13P3 → adp c ADP C10H12N5O10P2 + h c H+ + nicrnt c Nicotinate D-ribonucleotide | cytosol | 2.7.1.173 | - | -
TAG1PK__cytop: atp c+tag1p D c→adp c+h c+tagdp D c | tag1p D c D-Tagatose-1-phosphate + atp c ATP C10H12N5O13P3 → adp c ADP C10H12N5O10P2 + h c H+ + tagdp D c D-Tagatose 1,6-biphosphate | cytosol | - | NP_216781 | -
DOLPMT1__cytop: doldpglcnacglcnacman man manmanman c+dolmanp c→h c+dolp c+doldpglcnacglcnacman manman manmanman c | dolmanp c Dolichyl phosphate D mannose C21H38O9P + doldpglcnacglcnacman man manmanman c PP-Dol(-a1)GlcNAc(4-b1)GlcNAc(4-b1)Man[(6-a1)Man](3-a1)Man(2-a1)Man(2-a1)Man → h c H+ + doldpglcnacglcnacman manman manmanman c PP-Dol(-a1)GlcNAc(4-b1)GlcNAc(4-b1)Man[(6-a1)Man(3-a1)Man](3-a1)Man(2-a1)Man(2-a1)Man + dolp c Dolichol phosphate C15H27O4P | cytosol | - | - | -
NDPK10__cytop: atp c+didp c⇌adp c+ditp c | didp c DIDP; 2'-deoxyinosine-5'-diphosphate(3-) + atp c ATP C10H12N5O13P3 ⇌ ditp c DITP(4-) + adp c ADP C10H12N5O10P2 | cytosol | 2.7.4.6 | NP_215477 | -
PCNOn__cytop: nadp n+ppcoa n⇌h n+nadph n+prpncoa n | ppcoa n Propanoyl-CoA + nadp n Nicotinamide adenine dinucleotide phosphate ⇌ prpncoa n Propenoyl-CoA + nadph n Nicotinamide adenine dinucleotide phosphate - reduced + h n H+ | nucleus | 1.3.1.84 | - | -
FACOAE60__cytop: h2o c+hxcoa c→coa c+h c+hxa c | hxcoa c Hexanoyl-CoA (n-C6:0CoA) + h2o c H2O H2O → hxa c Hexanoate (n-C6:0) + h c H+ + coa c Coenzyme A | cytosol | - | NP_217276 or YP_177694 | -
ACGAMK__cytop: acgam c+atp c→acgam6p c+adp c+h c | acgam c N-Acetyl-D-glucosamine + atp c ATP C10H12N5O13P3 → adp c ADP C10H12N5O10P2 + h c H+ + acgam6p c N-Acetyl-D-glucosamine 6-phosphate | cytosol | 2.7.1.59 | NP_217415 | -
AGDC__cytop: acgam6p c+h2o c→ac c+gam6p c | h2o c H2O H2O + acgam6p c N-Acetyl-D-glucosamine 6-phosphate → ac c Acetate + gam6p c D-Glucosamine 6-phosphate | cytosol | 3.5.1.25 | NP_217698 | -
CLPNH161pp__cytop: clpn161 p+h2o p→h p+pa161 p+pg161 p | h2o p H2O H2O + clpn161 p Cardiolipin (tetrahexadec-9-enoyl, n-C16:1) → pg161 p Phosphatidylglycerol (dihexadec-9-enoyl, n-C16:1) + pa161 p 1,2-dihexadec-9-enoyl-sn-glycerol 3-phosphate + h p H+ | periplasm | - | - | -
SBPP1__cytop: h2o c+sph1p c→pi c+sphgn c | sph1p c Sphinganine 1 phosphate C18H39NO5P + h2o c H2O H2O → pi c Phosphate + sphgn c Sphinganine C18H40NO2 | cytosol | 3.1.3.4 | - | -
CLPNH180pp__cytop: clpn180 p+h2o p→h p+pa180 p+pg180 p | clpn180 p Cardiolipin (tetraoctadecanoyl, n-C18:0) + h2o p H2O H2O → pa180 p 1,2-dioctadecanoyl-sn-glycerol 3-phosphate + h p H+ + pg180 p Phosphatidylglycerol (dioctadecanoyl, n-C18:0) | periplasm | - | - | -
GTPCI__cytop: gtp c+h2o c→ahdt c+for c+h c | h2o c H2O H2O + gtp c GTP C10H12N5O14P3 → for c Formate + h c H+ + ahdt c 2-Amino-4-hydroxy-6-(erythro-1,2,3-trihydroxypropyl)dihydropteridine triphosphate | cytosol | 3.5.4.16 | NP_215173 | -
DNTPPA__cytop: ahdt c+h2o c→dhpmp c+h c+ppi c | ahdt c 2-Amino-4-hydroxy-6-(erythro-1,2,3-trihydroxypropyl)dihydropteridine triphosphate + h2o c H2O H2O → h c H+ + ppi c Diphosphate + dhpmp c Dihydroneopterin monophosphate | cytosol | 3.6.1.67 | NP_217084 | -
DNMPPA__cytop: dhpmp c+h2o c→dhnpt c+pi c | h2o c H2O H2O + dhpmp c Dihydroneopterin monophosphate → pi c Phosphate + dhnpt c Dihydroneopterin | cytosol | - | - | -
ATPM__cytop: atp c+h2o c→adp c+h c+pi c | atp c ATP C10H12N5O13P3 + h2o c H2O H2O → pi c Phosphate + adp c ADP C10H12N5O10P2 + h c H+ | cytosol | 3.6.3.50, 3.6.3.51, 3.6.3.53, 3.6.3.54, 3.6.3.52, 3.6.1.15, 3.6.3.9, 3.6.3.8, 3.6.3.6, 3.6.3.7, 3.6.3.1, 3.6.3.5, 3.6.3.3, 3.6.3.4, 3.6.3.2, 3.6.3.10, 3.6.3.11, 3.6.3.12, 3.6.3.14, 3.6.3.15, 3.6.3.16, 3.6.3.17, 3.6.3.18, 3.6.3.19, 3.6.4.8, 3.6.4.7, 3.6.4.6, 3.6.4.5, 3.6.4.9, 3.6.3.20, 3.6.4.4, 3.6.3.21, 3.6.4.3, 3.6.3.22, 3.6.4.2, 3.6.4.1, 3.6.3.23, 3.6.3.24, 3.6.3.25, 3.6.3.26, 3.6.3.27, 3.6.3.28, 3.6.3.29, 3.6.3.31, 3.6.3.30, 3.6.3.32, 3.6.3.34, 3.6.3.33, 3.6.3.35, 3.6.3.36, 3.6.3.37, 3.6.3.38, 3.6.3.39, 3.6.1.8, 3.6.1.3, 3.6.3.40, 3.6.3.41, 3.6.4.10, 3.6.3.42, 3.6.3.43, 3.6.4.11, 3.6.1.5, 3.6.3.44, 3.6.4.12, 3.6.4.13, 3.6.3.46, 3.6.3.47, 3.6.3.48, 3.6.3.49 | - | -
F2PP__cytop: f2p h+h2o h→fru B h+pi h | f2p_h_Beta-D-fructose 2-phosphate + h2o h H2O H2O → pi h Phosphate + fru B h Beta-D-fructose | chloroplast | - | - | -
NDPK1__cytop: atp c+gdp c⇌adp c+gtp c | gdp c GDP C10H12N5O11P2 + atp c ATP C10H12N5O13P3 ⇌ adp c ADP C10H12N5O10P2 + gtp c GTP C10H12N5O14P3 | cytosol | 2.7.4.6 | NP_215477 | -
FACOAE140__cytop: h2o c+tdcoa c→coa c+h c+ttdca c | tdcoa c Tetradecanoyl-CoA (n-C14:0CoA) + h2o c H2O H2O → h c H+ + ttdca c Tetradecanoate (n-C14:0) + coa c Coenzyme A | cytosol | 3.1.2.2 | NP_217276 or YP_177694 | -
RNDR2b__cytop: gdp c+grxrd c→dgdp c+grxox c+h2o c | gdp c GDP C10H12N5O11P2 + grxrd c Glutaredoxin (reduced) → dgdp c DGDP C10H12N5O10P2 + grxox c Glutaredoxin (oxidized) + h2o c H2O H2O | cytosol | - | - | -
DGK1__cytop: atp c+dgmp c⇌adp c+dgdp c | dgmp c DGMP C10H12N5O7P + atp c ATP C10H12N5O13P3 ⇌ adp c ADP C10H12N5O10P2 + dgdp c DGDP C10H12N5O10P2 | cytosol | 2.7.4.8, 2.7.4.12, 2.7.4.13 | YP_009030038 | -
NDPK5__cytop: atp c+dgdp c⇌adp c+dgtp c | dgdp c DGDP C10H12N5O10P2 + atp c ATP C10H12N5O13P3 ⇌ adp c ADP C10H12N5O10P2 + dgtp c DGTP C10H12N5O13P3 | cytosol | 2.7.4.6 | NP_215477 | -
NTPP1__cytop: dgtp c+h2o c→dgmp c+h c+ppi c | dgtp c DGTP C10H12N5O13P3 + h2o c H2O H2O → h c H+ + ppi c Diphosphate + dgmp c DGMP C10H12N5O7P | cytosol | 3.6.1.9, 3.6.1.19 | NP_217084 | -
APH181__cytop: h2o c+ocdceap c→2.0h c+ocdcea c+pi c | h2o c H2O H2O + ocdceap c Octadecanoyl-phosphate (n-C18:1) → pi c Phosphate + 2 h c H+ + ocdcea c Octadecenoate (n-C18:1) | cytosol | - | YP_177622 | -
G6MT2__cytop: 4hproaraaragal g+amet g→h g+4hproaraaramegal g+ahcys g | 4hproaraaragal g Hyp(4-b1)Ara(2-b1)Ara(2-a1)Gal + amet g S-Adenosyl-L-methionine → h g H+ + ahcys g S-Adenosyl-L-homocysteine + 4hproaraaramegal g Hyp(4-b1)Ara(2-b1)Ara(2-a1)MeGal | golgi apparatus | - | - | -
G2PP__cytop: glyc2p c+h2o c→glyc c+pi c | glyc2p c Glycerol 2-phosphate + h2o c H2O H2O → pi c Phosphate + glyc c Glycerol | cytosol | 3.1.3.19 | NP_215845 | -
GLYK__cytop: atp c+glyc c→adp c+glyc3p c+h c | glyc c Glycerol + atp c ATP C10H12N5O13P3 → adp c ADP C10H12N5O10P2 + h c H+ + glyc3p c Glycerol 3-phosphate | cytosol | 2.7.1.30 | NP_217343 | -
PAPA16018111Z__cytop: h2o c+pa16018111Z c→pi c+12dgr16018111Z c | pa16018111Z c 1-hexadecanoyl,2-(11Z)-octadecenoyl-sn-glycerol 3-phosphate + h2o c H2O H2O → pi c Phosphate + 12dgr16018111Z c 1,2-Diacyl-sn-glycerol (1-hexadecanoyl,2-(11Z)-octadecenoyl, 16:0/18:1(11Z)) | cytosol | - | - | -
AGM4PCPpp__cytop: anhgm4p p+h2o p→ala D p+anhgm3p p | h2o p H2O H2O + anhgm4p p N-Acetyl-D-glucosamine(anhydrous)N-Acetylmuramyl-tetrapeptide → ala D p D-Alanine + anhgm3p p N-Acetyl-D-glucosamine(anhydrous)N-Acetylmuramyl-tripeptide | periplasm | - | - | -
NPPDO__cytop: o2 c+2.0n2ppn c→2.0h c+2.0no2 c+2.0acetone c | 2 n2ppn c 2-Nitropropane + o2 c O2 O2 → 2 h c H+ + 2 acetone c Acetone + 2 no2 c Nitrite | cytosol | 1.13.11.32, 1.13.12.16 | NP_218353 or NP_217445 or YP_177975 or NP_214925 | -
AACTOOR__cytop: aact c+h2o c+o2 c→h2o2 c+mthgxl c+nh4 c | aact c Aminoacetone + h2o c H2O H2O + o2 c O2 O2 → mthgxl c Methylglyoxal + h2o2 c Hydrogen peroxide + nh4 c Ammonium | cytosol | 1.4.3.4, 1.4.3.6, 1.4.3.21 | - | -
GLYOX3__cytop: h2o c+mthgxl c→h c+lac D c | mthgxl c Methylglyoxal + h2o c H2O H2O → h c H+ + lac D c D-Lactate | cytosol | 4.2.1.130 | - | -
THRA2__cytop: athr L c→acald c+gly c | athr L c L-Allo-threonine → acald c Acetaldehyde + gly c Glycine | cytosol | - | NP_218285 or NP_216057 | -
TSULe__cytop: so3 e+s e⇌h e+tsul e | so3 e Sulfite + s e Sulfur ⇌ h e H+ + tsul e Thiosulfate | extracellular space | - | - | -
AOBUTDxs__cytop: h x+2aobut x→co2 x+aact x | h x H+ + 2aobut x L-2-Amino-3-oxobutanoate → co2 x CO2 CO2 + aact x Aminoacetone | peroxisome/glyoxysome | 1.1.1.381 | - | -
SELMETAT__cytop: atp c+h2o c+selmeth c→pi c+ppi c+seasmet c | atp c ATP C10H12N5O13P3 + h2o c H2O H2O + selmeth c Selenomethionine → pi c Phosphate + seasmet c Se-Adenosylselenomethionine + ppi c Diphosphate | cytosol | 2.5.1.6 | YP_177750 | -
CTLSE__cytop: 2.0o2 c+2.03hanthrn c→2.0h2o2 c+cvn c | 2 3hanthrn c 3 Hydroxyanthranilate C7H7NO3 + 2 o2 c O2 O2 → 2 h2o2 c Hydrogen peroxide + cvn c Cinnavalinante | cytosol | - | NP_216470 | -
MLDEP2pp__cytop: h2o p+murein5px3p p→murein5p3p p | murein5px3p p Two disacharide linked murein units, pentapeptide corsslinked tripeptide (A2pm->A2pm) (middle of chain) + h2o p H2O H2O → murein5p3p p Two linked disacharide pentapeptide and tripeptide murein units (uncrosslinked, middle of chain) | periplasm | - | - | -
XTSNH__cytop: h2o c+xtsn c→rib D c+xan c | xtsn c Xanthosine + h2o c H2O H2O → rib D c D-Ribose + xan c Xanthine | cytosol | 3.2.2.1 | NP_216438 | -
B2ARAT3__cytop: 4hproara ara gal g+udparab g→udp g+4hproara ara galara g | 4hproara ara gal g Hyp(4-b1)Ara[(2-b1)Ara](3-a1)Gal + udparab g UDP-L-arabinose → 4hproara ara galara g Hyp(4-b1)Ara[(2-b1)Ara](3-a1)Gal(2-b1)Ara + udp g UDP C9H11N2O12P2 | golgi apparatus | - | - | -
R1PK__cytop: atp c+r1p c→adp c+h c+r15bp c | r1p c Alpha-D-Ribose 1-phosphate + atp c ATP C10H12N5O13P3 → adp c ADP C10H12N5O10P2 + h c H+ + r15bp c D-Ribose 1,5-bisphosphate | cytosol | - | - | -
DOLPGT1__cytop: doldpglcnacglcnacman man manman manman manmanman c+dolpglc c→h c+dolp c+doldpglcnacglcnacman man manman manman manmanmanglc c | dolpglc c Dolichyl beta-D-glucosyl phosphate + doldpglcnacglcnacman man manman manman manmanman c PP-Dol(-a1)GlcNAc(4-b1)GlcNAc(4-b1)Man[(6-a1)Man[(6-a1)Man(2-a1)Man](3-a1)Man(2-a1)Man](3-a1)Man(2-a1)Man(2-a1)Man → h c H+ + doldpglcnacglcnacman man manman manman manmanmanglc c PP-Dol(-a1)GlcNAc(4-b1)GlcNAc(4-b1)Man[(6-a1)Man[(6-a1)Man(2-a1)Man](3-a1)Man(2-a1)Man](3-a1)Man(2-a1)Man(2-a1)Man(3-a1)Glc + dolp c Dolichol phosphate C15H27O4P | cytosol | - | - | -
DOLPGT2__cytop: doldpglcnacglcnacman man manman manman manmanmanglc c+dolpglc c→h c+dolp c+doldpglcnacglcnacman man manman manman manmanmanglcglc c | dolpglc c Dolichyl beta-D-glucosyl phosphate + doldpglcnacglcnacman man manman manman manmanmanglc c PP-Dol(-a1)GlcNAc(4-b1)GlcNAc(4-b1)Man[(6-a1)Man[(6-a1)Man(2-a1)Man](3-a1)Man(2-a1)Man](3-a1)Man(2-a1)Man(2-a1)Man(3-a1)Glc → h c H+ + doldpglcnacglcnacman man manman manman manmanmanglcglc c PP-Dol(-a1)GlcNAc(4-b1)GlcNAc(4-b1)Man[(6-a1)Man[(6-a1)Man(2-a1)Man](3-a1)Man(2-a1)Man](3-a1)Man(2-a1)Man(2-a1)Man(3-a1)Glc(3-a1)Glc + dolp c Dolichol phosphate C15H27O4P | cytosol | - | - | -
DOLPGT3__cytop: doldpglcnacglcnacman man manman manman manmanmanglcglc c+dolpglc c→h c+dolp c+doldpglcnacglcnacman man manman manman manmanmanglcglcglc c | dolpglc c Dolichyl beta-D-glucosyl phosphate + doldpglcnacglcnacman man manman manman manmanmanglcglc c PP-Dol(-a1)GlcNAc(4-b1)GlcNAc(4-b1)Man[(6-a1)Man[(6-a1)Man(2-a1)Man](3-a1)Man(2-a1)Man](3-a1)Man(2-a1)Man(2-a1)Man(3-a1)Glc(3-a1)Glc → doldpglcnacglcnacman man manman manman manmanmanglcglcglc c PP-Dol(-a1)GlcNAc(4-b1)GlcNAc(4-b1)Man[(6-a1)Man[(6-a1)Man(2-a1)Man](3-a1)Man(2-a1)Man](3-a1)Man(2-a1)Man(2-a1)Man(3-a1)Glc(3-a1)Glc(2-a1)Glc + h c H+ + dolp c Dolichol phosphate C15H27O4P | cytosol | - | - | -
HMGL_2__cytop: hmgcoa c→acac c+accoa c+h c | hmgcoa c Hydroxymethylglutaryl CoA C27H39N7O20P3S → accoa c Acetyl-CoA + h c H+ + acac c Acetoacetate | cytosol | - | YP_177661 or NP_214701 or NP_215390 or NP_217983 or NP_217949 or YP_007412423 or NP_218010 or NP_217736 or YP_177800 or NP_215197 or NP_215384 or NP_216190 or NP_214607 or YP_177941 or YP_177758 or NP_218315 or YP_178004 or NP_216115 or NP_215530 or NP_216527 | -
PDCh__cytop: 2ahethmpp h→acald h+thmpp h | 2ahethmpp h 2-(alpha-Hydroxyethyl)thiamine diphosphate → acald h Acetaldehyde + thmpp h Thiamine diphosphate | chloroplast | 4.1.1.1 | - | -
PPOR_1__cytop: nad h+pphn h→34hpp h+co2 h+nadh h | pphn h Prephenate + nad h Nicotinamide adenine dinucleotide → nadh h Nicotinamide adenine dinucleotide - reduced + 34hpp h 3-(4-Hydroxyphenyl)pyruvate + co2 h CO2 CO2 | chloroplast | 1.3.1.12 | - | -
PGKf__cytop: 13dpg f+adp f⇌3pg f+atp f | 13dpg f 3-Phospho-D-glyceroyl phosphate + adp f ADP C10H12N5O10P2 ⇌ 3pg f 3-Phospho-D-glycerate + atp f ATP C10H12N5O13P3 | flagellum | 2.7.2.3 | - | -
ASPO6__cytop: asp L c+o2 c→h c+h2o2 c+iasp c | asp L c L-Aspartate + o2 c O2 O2 → h2o2 c Hydrogen peroxide + h c H+ + iasp c Iminoaspartate | cytosol | 1.4.3.16 | NP_217238 or NP_217592 or NP_216767 or NP_217694 | -
FACOAE181__cytop: h2o c+odecoa c→coa c+h c+ocdcea c | h2o c H2O H2O + odecoa c Octadecenoyl-CoA (n-C18:1CoA) → h c H+ + ocdcea c Octadecenoate (n-C18:1) + coa c Coenzyme A | cytosol | - | NP_217276 or YP_177694 | -
DHPS__cytop: 4abz c+2ahhmp c→dhpt c+h2o c | 2ahhmp c 2 Amino 4 hydroxy 6 hydroxymethyl 7 8 dihydropteridine C7H9N5O2 + 4abz c 4-Aminobenzoate → dhpt c Dihydropteroate + h2o c H2O H2O | cytosol | - | NP_215370 | -
UAD__cytop: h2o c+udparab c→arab L c+h c+udp c | h2o c H2O H2O + udparab c UDP-L-arabinose → h c H+ + arab L c L-Arabinose + udp c UDP C9H11N2O12P2 | cytosol | - | - | -
SLCYSS__cytop: acser c+tsul c→ac c+scys L c | acser c O-Acetyl-L-serine + tsul c Thiosulfate → ac c Acetate + scys L c S-Sulfo-L-cysteine | cytosol | 2.5.1.47 | NP_218272 or NP_215632 or YP_177799 or NP_215697 | -
CTECOAI6_copy2__cytop: tdecoa c→td2coa c | tdecoa c Tetradecenoyl-CoA (n-C14:1CoA) → td2coa c Trans-Tetradec-2-enoyl-CoA | cytosol | 5.3.3.8 | YP_178004 | -
3SPYRSPm_1__cytop: h2o m+3snpyr m→pyr m+so3 m | 3snpyr m 3-Sulfinopyruvate + h2o m H2O H2O → pyr m Pyruvate + so3 m Sulfite | mitochondria | - | - | -
PGPP18111Z160h__cytop: h2o h+pgp18111Z160 h→2.0h h+pg18111Z160 h+pi h | pgp18111Z160 h Phosphatidylglycerophosphate (1-(11Z)-octadecenoyl,2-hexadecanoyl, 18:1(11Z)/16:0) + h2o h H2O H2O → pi h Phosphate + 2 h h H+ + pg18111Z160 h Phosphatidylglycerol (1-(11Z)-octadecenoyl,2-hexadecanoyl, 18:1(11Z)/16:0) | chloroplast | - | - | -
PRISM_solar_litho__cytop: photonVis e→4.26984325300204e-05photon298 c+0.088253056987783photon437 u+0.187390761056649photon438 u+0.114958292879089photon450 h+0.195814806722332photon490 s+0.18566429641716photon646 h+0.08361649412414photon673 u+0.094404940130699photon680 u | photonVis_e_Photon (380 to 750 nm, visible spectrum) [extracellular space] → 4.26984e-05 photon298_c_Photon (281 to 306 nm, UVB) [cytosol] + 0.0944049 photon680_u_Photon (662 to 691 nm, red) [thylakoid] + 0.187391 photon438_u_Photon (378 to 482 nm, violet/blue) [thylakoid] + 0.0882531 photon437_u_Photon (406 to 454 nm, indigo/blue) [thylakoid] + 0.195815 photon490_s_Photon (451 to 526 nm, blue/green) [eyespot] + 0.185664 photon646_h_Photon (608 to 666 nm, orange/red) [chloroplast] + 0.0836165 photon673_u_Photon (659 to 684 nm, red) [thylakoid] + 0.114958 photon450_h_Photon (417 to 472 nm, indigo/blue) [chloroplast] | several | - | - | -
ENLIPIDAt1ex__cytop: LptA p+enlipidA p→enlipidA LptA p | LptA_p_Periplasmic lipid A binding protein + enlipidA p 1' Phosphoethanolamin lipidIVa C70H132N3O26P3 → enlipidA LptA p 1' Phosphoethanolamin lipidIVa C70H132N3O26P3 | periplasm | - | - | -
CTECOAI7_copy2__cytop: hdcoa c→hdd2coa c | hdcoa c Hexadecenoyl-CoA (n-C16:1CoA) → hdd2coa c Trans-Hexadec-2-enoyl-CoA | cytosol | 5.3.3.8 | YP_178004 | -
DHAD1__cytop: 23dhmb c→3mob c+h2o c | 23dhmb c (R)-2,3-Dihydroxy-3-methylbutanoate → 3mob c 3-Methyl-2-oxobutanoate + h2o c H2O H2O | cytosol | 4.2.1.9 | NP_214943 | -
ASPO3__cytop: asp L c+q8 c→h c+iasp c+q8h2 c | asp L c L-Aspartate + q8 c Ubiquinone-8 → h c H+ + q8h2 c Ubiquinol-8 + iasp c Iminoaspartate | cytosol | - | NP_217238 or NP_217592 or NP_216767 or NP_217694 | -
GGTP1__cytop: taur c+glu5pept c→peptide c+glu5t c | glu5pept c 5-l-glutamyl-peptide + taur c Taurine C2H7NO3S → glu5t c 5-l-glutamyl-taurine + peptide_c_TRNA charged with amino acids for peptide synthesis | cytosol | - | NP_216155 | -
CLPNH120pp__cytop: clpn120 p+h2o p→h p+pa120 p+pg120 p | h2o p H2O H2O + clpn120 p Cardiolipin (tetradodecanoyl, n-C12:0) → pa120 p 1,2-didodecanoyl-sn-glycerol 3-phosphate + h p H+ + pg120 p Phosphatidylglycerol (didodecanoyl, n-C12:0) | periplasm | - | - | -
HPh__cytop: h2o h+hisp h→histd h+pi h | hisp h L-Histidinol phosphate + h2o h H2O H2O → histd h L-Histidinol + pi h Phosphate | chloroplast | 3.1.3.15 | - | -
MTAN__cytop: 5mta c+h2o c→5mtr c+ade c | h2o c H2O H2O + 5mta c 5-Methylthioadenosine → ade c Adenine + 5mtr c 5-Methylthio-D-ribose | cytosol | 3.2.2.16, 3.2.2.9 | NP_218334 | -
GTHRDHpp__cytop: gthrd p+h2o p→cgly p+glu L p | gthrd p Reduced glutathione + h2o p H2O H2O → cgly p Cys Gly C5H10N2O3S + glu L p L-Glutamate | periplasm | 3.4.19.13 | NP_216155 or YP_177997 | -
FACOAE161__cytop: h2o c+hdcoa c→coa c+h c+hdcea c | h2o c H2O H2O + hdcoa c Hexadecenoyl-CoA (n-C16:1CoA) → h c H+ + hdcea c Hexadecenoate (n-C16:1) + coa c Coenzyme A | cytosol | - | NP_217276 or YP_177694 | -
AMALT1__cytop: malt c+malttr c→glc D c+maltttr c | malttr c Maltotriose C18H32O16 + malt c Maltose C12H22O11 → maltttr c Maltotetraose + glc D c D-Glucose | cytosol | 2.4.1.25 | NP_217853 | -
AMALT2__cytop: malt c+maltttr c→glc D c+maltpt c | maltttr c Maltotetraose + malt c Maltose C12H22O11 → maltpt c Maltopentaose + glc D c D-Glucose | cytosol | 2.4.1.25 | NP_217853 | -
AMALT3__cytop: malt c+maltpt c→glc D c+malthx c | maltpt c Maltopentaose + malt c Maltose C12H22O11 → malthx c Maltohexaose + glc D c D-Glucose | cytosol | 2.4.1.25 | NP_217853 | -
AMALT4__cytop: malt c+malthx c→glc D c+malthp c | malthx c Maltohexaose + malt c Maltose C12H22O11 → glc D c D-Glucose + malthp c Maltoheptaose | cytosol | 2.4.1.25 | NP_217853 | -
MCTP1App__cytop: murein5p5p p→ala D p+murein5px4p p | murein5p5p p Two linked disacharide pentapeptide murein units (uncrosslinked, middle of chain) → ala D p D-Alanine + murein5px4p p Two disacharide linked murein units, pentapeptide crosslinked tetrapeptide (A2pm->D-ala) (middle of chain) | periplasm | - | NP_217351 | -
MLDCP1App__cytop: h2o p+murein5px4p p→alaala p+murein3px4p p | murein5px4p p Two disacharide linked murein units, pentapeptide crosslinked tetrapeptide (A2pm->D-ala) (middle of chain) + h2o p H2O H2O → alaala p D-Alanyl-D-alanine + murein3px4p p Two disacharide linked murein units, tripeptide crosslinked tetrapeptide (A2pm->D-ala) (middle of chain) | periplasm | 3.4.17.13 | - | -
PRAIS__cytop: atp c+fpram c→adp c+air c+2.0h c+pi c | fpram c 2-(Formamido)-N1-(5-phospho-D-ribosyl)acetamidine + atp c ATP C10H12N5O13P3 → pi c Phosphate + adp c ADP C10H12N5O10P2 + 2 h c H+ + air c 5-amino-1-(5-phospho-D-ribosyl)imidazole | cytosol | 6.3.3.1 | NP_215576 | -
AIRC1__cytop: air c+atp c+co2 c+h2o c→5aizc c+adp c+2.0h c+pi c | co2 c CO2 CO2 + air c 5-amino-1-(5-phospho-D-ribosyl)imidazole + atp c ATP C10H12N5O13P3 + h2o c H2O H2O → pi c Phosphate + adp c ADP C10H12N5O10P2 + 2 h c H+ + 5aizc c 5-amino-1-(5-phospho-D-ribosyl)imidazole-4-carboxylate | cytosol | - | NP_218204 and NP_214949 | -
TBT__cytop: air c→4ahmmp c | air c 5-amino-1-(5-phospho-D-ribosyl)imidazole → 4ahmmp c 4-Amino-5-hydroxymethyl-2-methylpyrimidine | cytosol | - | NP_214519 | -
HMPK1__cytop: 4ahmmp c+atp c→4ampm c+adp c+h c | 4ahmmp c 4-Amino-5-hydroxymethyl-2-methylpyrimidine + atp c ATP C10H12N5O13P3 → adp c ADP C10H12N5O10P2 + h c H+ + 4ampm c 4-Amino-2-methyl-5-phosphomethylpyrimidine | cytosol | 2.7.1.49 | NP_216390 | -
AIRC2__cytop: air c+atp c+hco3 c→5caiz c+adp c+h c+pi c | air c 5-amino-1-(5-phospho-D-ribosyl)imidazole + atp c ATP C10H12N5O13P3 + hco3 c Bicarbonate → pi c Phosphate + adp c ADP C10H12N5O10P2 + h c H+ + 5caiz c 5-phosphoribosyl-5-carboxyaminoimidazole | cytosol | 6.3.4.18 | NP_218204 | -
GTPDPK__cytop: atp c+gtp c→amp c+gdptp c+h c | atp c ATP C10H12N5O13P3 + gtp c GTP C10H12N5O14P3 → amp c AMP C10H12N5O7P + gdptp c Guanosine 3'-diphosphate 5'-triphosphate + h c H+ | cytosol | 2.7.6.5 | NP_218307 | -
GDPTPDP__cytop: gdptp c+h2o c→gtp c+ppi c | gdptp c Guanosine 3'-diphosphate 5'-triphosphate + h2o c H2O H2O → ppi c Diphosphate + gtp c GTP C10H12N5O14P3 | cytosol | 3.1.7.2 | NP_218307 | -
GUACYC__cytop: gtp c→35cgmp c+ppi c | gtp c GTP C10H12N5O14P3 → ppi c Diphosphate + 35cgmp c 3',5'-Cyclic GMP | cytosol | 4.6.1.2, 4.6.1.1 | - | -
PAPA18111Z1819Z__cytop: h2o c+pa18111Z1819Z c→pi c+12dgr18111Z1819Z c | pa18111Z1819Z c 1-(11Z)-octadecenoyl,2-(9Z)-octadecenoyl-sn-glycerol 3-phosphate + h2o c H2O H2O → pi c Phosphate + 12dgr18111Z1819Z c 1,2-Diacyl-sn-glycerol (1-(11Z)-octadecenoyl,2-(9Z)-octadecenoyl, 18:1(11Z)/18:1(9Z)) | cytosol | - | - | -
PHETRS__cytop: atp c+phe L c+trnaphe c→amp c+phetrna c+ppi c | trnaphe c TRNA(Phe) + phe L c L-Phenylalanine + atp c ATP C10H12N5O13P3 → amp c AMP C10H12N5O7P + phetrna c L-Phenylalanyl-tRNA(Phe) + ppi c Diphosphate | cytosol | 6.1.1.20 | NP_216986 and NP_216394 | -
EDD__cytop: 6pgc c→2ddg6p c+h2o c | 6pgc c 6-Phospho-D-gluconate → 2ddg6p c 2-Dehydro-3-deoxy-D-gluconate 6-phosphate + h2o c H2O H2O | cytosol | 4.2.1.12 | NP_214943 | -
GDPDPK__cytop: atp c+gdp c→amp c+h c+ppgpp c | gdp c GDP C10H12N5O11P2 + atp c ATP C10H12N5O13P3 → amp c AMP C10H12N5O7P + ppgpp c Guanosine 3',5'-bis(diphosphate) + h c H+ | cytosol | 2.7.6.5 | NP_218307 | -
PPGPPDP__cytop: h2o c+ppgpp c→gdp c+ppi c | ppgpp c Guanosine 3',5'-bis(diphosphate) + h2o c H2O H2O → gdp c GDP C10H12N5O11P2 + ppi c Diphosphate | cytosol | 3.1.7.2 | NP_218307 | -
3SPYRSPh__cytop: 3snpyr h+h2o h→so3 h+pyr h | 3snpyr h 3-Sulfinopyruvate + h2o h H2O H2O → so3 h Sulfite + pyr h Pyruvate | chloroplast | - | - | -
SLDK__cytop: atp m+h2o m+seln m→amp m+2.0h m+pi m+selnp m | atp m ATP C10H12N5O13P3 + h2o m H2O H2O + seln m Selenide → selnp m Selenophosphate + 2 h m H+ + amp m AMP C10H12N5O7P + pi m Phosphate | mitochondria | 2.7.9.3 | - | -
SLCS__cytop: selnp m+sertrna sec m→pi m+sectrna m | selnp m Selenophosphate + sertrna sec m L-Seryl-tRNA(Sec) → sectrna m L-Selenocysteinyl-tRNA(Sec) + pi m Phosphate | mitochondria | 2.9.1.1 | - | -
B2ARAT2__cytop: 4hproara aragal gal g+udparab g→udp g+4hproara aragalara gal g | udparab g UDP-L-arabinose + 4hproara aragal gal g Hyp(4-b1)Ara[(2-b1)Ara(2-a1)Gal](3-a1)Gal → 4hproara aragalara gal g Hyp(4-b1)Ara[(2-b1)Ara(2-a1)Gal(2-b1)Ara](3-a1)Gal + udp g UDP C9H11N2O12P2 | golgi apparatus | - | - | -
SEAHCYSHYD__cytop: h2o c+seahcys c→adn c+selhcys c | seahcys c Se-Adenosylselenohomocysteine + h2o c H2O H2O → selhcys c Selenohomocysteine + adn c Adenosine | cytosol | 3.3.1.1 | - | -
PQQm__cytop: h x+pqqox x⇌pqqrd x | h x H+ + pqqox_x_PQQ (Pyrroloquinoline-quinone) oxidized form ⇌ pqqrd_x_PQQ (pyrroloquinoline-quinone) reduced form | peroxisome/glyoxysome | - | - | -
PAPA1801819Z__cytop: h2o c+pa1801819Z c→pi c+12dgr1801819Z c | pa1801819Z c 1-octadecanoyl,2-(9Z)-octadecenoyl-sn-glycerol 3-phosphate + h2o c H2O H2O → pi c Phosphate + 12dgr1801819Z c 1,2-Diacyl-sn-glycerol (1-octadecanoyl,2-(9Z)-octadecenoyl, 18:0/18:1(9Z)) | cytosol | - | - | -
FACOAE180__cytop: h2o c+stcoa c→coa c+h c+ocdca c | stcoa c Stearoyl-CoA (n-C18:0CoA) + h2o c H2O H2O → h c H+ + ocdca c Octadecanoate (n-C18:0) + coa c Coenzyme A | cytosol | 3.1.2.2 | NP_217276 or YP_177694 | -
MLDCP3App__cytop: h2o p+murein5px3p p→alaala p+murein3px3p p | murein5px3p p Two disacharide linked murein units, pentapeptide corsslinked tripeptide (A2pm->A2pm) (middle of chain) + h2o p H2O H2O → alaala p D-Alanyl-D-alanine + murein3px3p p Two disacharide linked murein units, tripeptide crosslinked tripeptide (A2pm->A2pm) (middle of chain) | periplasm | 3.4.17.13 | - | -
MLDEP1pp__cytop: h2o p+murein3px3p p→murein3p3p p | murein3px3p p Two disacharide linked murein units, tripeptide crosslinked tripeptide (A2pm->A2pm) (middle of chain) + h2o p H2O H2O → murein3p3p p Two linked disacharide tripeptide murein units (uncrosslinked, middle of chain) | periplasm | - | - | -
APH140__cytop: h2o c+ttdcap c→2.0h c+pi c+ttdca c | h2o c H2O H2O + ttdcap c Tetradecanoyl-phosphate (n-C14:0) → pi c Phosphate + 2 h c H+ + ttdca c Tetradecanoate (n-C14:0) | cytosol | - | YP_177622 | -
SQDGATPA1819Z160__cytop: pacoa c+sqdg1819Z160 c→coa c+asqdpa1819Z160 c | sqdg1819Z160 c Sulfoquinovosyldiacylglycerol (1-(9Z)-octadecenoyl,2-hexadecanoyl, 18:1(9Z)/16:0) + pacoa c Pinolenyl-coa → asqdpa1819Z160 c 2'-O-all-cis-5,9,12-octadecatrienoyl-sulfoquinovosyldiacylglycerol (2'-18:3(5,9,12)/18:1(9Z)/16:0) + coa c Coenzyme A | cytosol | - | - | -
CLPNH160pp__cytop: clpn160 p+h2o p→h p+pa160 p+pg160 p | clpn160 p Cardiolipin (tetrahexadecanoyl, n-C16:0) + h2o p H2O H2O → pg160 p Phosphatidylglycerol (dihexadecanoyl, n-C16:0) + h p H+ + pa160 p 1,2-dihexadecanoyl-sn-glycerol 3-phosphate | periplasm | - | - | -
CHLDADMT__cytop: chlld h⇌mg2 h+phphbda h | chlld h Chlorophyllide a ⇌ mg2 h Magnesium + phphbda_h_Pheophorbide a | chloroplast | - | - | -
THRA__cytop: thr L c→acald c+gly c | thr L c L-Threonine → acald c Acetaldehyde + gly c Glycine | cytosol | 4.1.2.5, 4.1.2.48 | NP_218285 or NP_216057 | -
GUAPRT__cytop: gua c+prpp c→gmp c+ppi c | gua c Guanine + prpp c 5-Phospho-alpha-D-ribose 1-diphosphate → gmp c GMP C10H12N5O8P + ppi c Diphosphate | cytosol | 2.4.2.7, 2.4.2.8, 2.4.2.22 | NP_218286 | -
SADT2__cytop: atp c+gtp c+h2o c+so4 c→aps c+gdp c+pi c+ppi c | so4 c Sulfate + atp c ATP C10H12N5O13P3 + h2o c H2O H2O + gtp c GTP C10H12N5O14P3 → pi c Phosphate + gdp c GDP C10H12N5O11P2 + aps c Adenosine 5'-phosphosulfate + ppi c Diphosphate | cytosol | 2.7.7.4 | - | -
ATPPRT__cytop: atp c+prpp c→ppi c+prbatp c | prpp c 5-Phospho-alpha-D-ribose 1-diphosphate + atp c ATP C10H12N5O13P3 → ppi c Diphosphate + prbatp c 1-(5-Phosphoribosyl)-ATP | cytosol | 2.4.2.17 | NP_217262 | -
TRETINOLOR1__cytop: h s+nadh s+retinal s⇌nad s+retinol s | nadh s Nicotinamide adenine dinucleotide - reduced + h s H+ + retinal s All-trans-Retinal ⇌ retinol s All-trans-Retinol + nad s Nicotinamide adenine dinucleotide | eyespot | 1.1.1.1, 1.1.1.105 | - | -
CRETINOLOR1__cytop: nad s+retinol cis 11 s⇌h s+nadh s+retinal 11 cis s | retinol cis 11 s 11-cis-Retinol + nad s Nicotinamide adenine dinucleotide ⇌ retinal 11 cis s 11-cis-Retinal + nadh s Nicotinamide adenine dinucleotide - reduced + h s H+ | eyespot | 1.1.1.315 | - | -
CRETINOLOR2__cytop: nadp s+retinol cis 11 s⇌h s+nadph s+retinal 11 cis s | retinol cis 11 s 11-cis-Retinol + nadp s Nicotinamide adenine dinucleotide phosphate ⇌ retinal 11 cis s 11-cis-Retinal + nadph s Nicotinamide adenine dinucleotide phosphate - reduced + h s H+ | eyespot | - | - | -
TRETINOLOR2__cytop: h s+nadph s+retinal s⇌nadp s+retinol s | nadph s Nicotinamide adenine dinucleotide phosphate - reduced + h s H+ + retinal s All-trans-Retinal ⇌ retinol s All-trans-Retinol + nadp s Nicotinamide adenine dinucleotide phosphate | eyespot | 1.1.1.300 | - | -
DB4PS__cytop: ru5p D c→db4p c+for c+h c | ru5p D c D-Ribulose 5-phosphate → for c Formate + h c H+ + db4p c 3,4-dihydroxy-2-butanone 4-phosphate | cytosol | 4.1.99.12 | NP_215411 or NP_215917 | -
GLBRAN2__cytop: glycogen c→bglycogen c | glycogen c Glycogen C6H10O5 → bglycogen c Branching glycogen | cytosol | 2.4.1.18 | NP_216954 | -
GLDBRAN2__cytop: bglycogen c→glycogen c | bglycogen c Branching glycogen → glycogen c Glycogen C6H10O5 | cytosol | 2.4.1.18 | NP_215664 | -
THRTRS__cytop: atp c+thr L c+trnathr c→amp c+ppi c+thrtrna c | thr L c L-Threonine + atp c ATP C10H12N5O13P3 + trnathr c TRNA(Thr) → amp c AMP C10H12N5O7P + ppi c Diphosphate + thrtrna c L-Threonyl-tRNA(Thr) | cytosol | 6.1.1.3 | NP_216568 | -
PNTK__cytop: atp c+pnto R c→4ppan c+adp c+h c | pnto R c (R)-Pantothenate + atp c ATP C10H12N5O13P3 → adp c ADP C10H12N5O10P2 + h c H+ + 4ppan c D-4'-Phosphopantothenate | cytosol | 2.7.1.33 | NP_217638 | -
URIC__cytop: 2.0h2o c+o2 c+urate c→alltn c+co2 c+h2o2 c | urate c Urate C5H4N4O3 + 2 h2o c H2O H2O + o2 c O2 O2 → h2o2 c Hydrogen peroxide + co2 c CO2 CO2 + alltn c Allantoin | cytosol | 1.7.3.3 | - | -
THRD_L__cytop: thr L c→2obut c+nh4 c | thr L c L-Threonine → 2obut c 2-Oxobutanoate + nh4 c Ammonium | cytosol | 4.3.1.19 | NP_214928 | -
THRS__cytop: h2o c+phom c→pi c+thr L c | phom c O-Phospho-L-homoserine + h2o c H2O H2O → pi c Phosphate + thr L c L-Threonine | cytosol | 4.2.3.1 | NP_217530 | -
PFK_2__cytop: atp c+tag6p D c→adp c+h c+tagdp D c | atp c ATP C10H12N5O13P3 + tag6p D c D-Tagatose 6-phosphate → adp c ADP C10H12N5O10P2 + h c H+ + tagdp D c D-Tagatose 1,6-biphosphate | cytosol | 2.7.1.11, 2.7.1.144, 2.7.1.56 | NP_215315 | -
HMBS__cytop: h2o c+4.0ppbng c→hmbil c+4.0nh4 c | 4 ppbng c Porphobilinogen + h2o c H2O H2O → hmbil c Hydroxymethylbilane + 4 nh4 c Ammonium | cytosol | 4.3.1.8, 2.5.1.61 | NP_215162 | -